# Cardiolipin Biosynthesis CL(15:0/i-15:0/22:0/i-22:0) (SMP0222969)

Organism: Homo sapiens
Category: Metabolite Pathway / Metabolic

## Reactions among these elements
1. Dihydroxyacetone phosphate + NADH => Glycerol 3-phosphate + NAD; enzyme: Glycerol-3-phosphate dehydrogenase [NAD(+)], cytoplasmic (GPD1)
2. CDP-DG(15:0/15:0) + Glycerol 3-phosphate => PGP(15:0/15:0) + Cytidine monophosphate; enzyme: CDP-diacylglycerol--glycerol-3-phosphate 3-phosphatidyltransferase, mitochondrial

## Proteins
Glycerol-3-phosphate dehydrogenase [NAD(+)], cytoplasmic (GPD1, P21695); 1-Acyl-sn-glycerol-3-phosphate acyltransferase epsilon (AGPAT5, Q9NUQ2); Phosphatidate cytidylyltransferase 2 (CDS2, O95674); CDP-diacylglycerol--glycerol-3-phosphate 3-phosphatidyltransferase, mitochondrial (PGS1, Q32NB8); Phosphatidylglycerophosphatase and protein-tyrosine phosphatase 1 (PTPMT1, Q8WUK0); Cardiolipin synthase (CRLS1, Q9UJA2); Glycerol-3-phosphate acyltransferase

## Genes in the diagram
GPAM

## Metabolites
CDP-DG(15:0/15:0); Coenzyme A; Cytidine monophosphate; Cytidine triphosphate; Dihydroxyacetone phosphate; Glycerol 3-phosphate; Hydrogen Ion; LysoPA(15:0/0:0); NAD; NADH; Oleoyl-CoA; PA(15:0/15:0); PG(16:0/16:0); PGP(15:0/15:0); Phosphate; Pyrophosphate; Tetradecanoyl-CoA ; Water

## Summary
Cardiolipin (CL) is an important component of the inner mitochondrial membrane where it constitutes about 20% of the total lipid composition. It is essential for the optimal function of numerous enzymes that are involved in mitochondrial energy metabolism (Wikipedia). Cardiolipin biosynthesis occurs mainly in the mitochondria, but there also exists an alternative synthesis route for CDP-diacylglycerol that takes place in the endoplasmic reticulum. This second route may supplement this pathway. All membrane-localized enzymes are coloured dark green in the image. First, dihydroxyacetone phosphate (or glycerone phosphate) from glycolysis is used by the cytosolic enzyme glycerol-3-phosphate dehydrogenase [NAD(+)] to synthesize sn-glycerol 3-phosphate. Second, the mitochondrial outer membrane enzyme glycerol-3-phosphate acyltransferase esterifies an acyl-group to the sn-1 position of sn-glycerol 3-phosphate to form 1-acyl-sn-glycerol 3-phosphate (lysophosphatidic acid or LPA). Third, the enzyme 1-acyl-sn-glycerol-3-phosphate acyltransferase converts LPA into phosphatidic acid (PA or 1,2-diacyl-sn-glycerol 3-phosphate) by esterifying an acyl-group to the sn-2 position of the glycerol backbone. PA is then transferred to the inner mitochondrial membrane to continue cardiolipin synthesis. Fourth, magnesium-dependent phosphatidate cytidylyltransferase catalyzes the conversion of PA into CDP-diacylglycerol. Fifth, CDP-diacylglycerol--glycerol-3-phosphate 3-phosphatidyltransferase synthesizes phosphatidylglycerophosphate (PGP). Sixth, phosphatidylglycerophosphatase and protein-tyrosine phosphatase dephosphorylates PGP to form phosphatidylglycerol (PG). Last, cardiolipin synthase catalyzes the synthesis of cardiolipin by transferring a phosphatidyl group from a second CDP-diacylglycerol to PG. It requires a divalent metal cation cofactor.

## References
PMID 16678169, PMID 21173190, PMID 22409430, PMID 18238778, PMID 16460752, PMID 24549054, PMID 7772607, PMID 14702039, PMID 17974005